AGORA2 Helicobacter pylori CPY6311: Tryptophan metabolism
Organism: Helicobacter pylori CPY6311
13 reactions and 20 genes.
Reactions are grouped by the subsystem they have in other AGORA2 strains.

reaction | equation | compartment | EC | gene rule | PMID
Acetyl Coenzyme A C-Acetyltransferase | 2 Acetyl-CoA ⇌ Acetoacetyl-CoA + CoA | cytoplasm | 2.3.1.9 | DV50_RS05750 or WP_001006903.1 or DV50_RS05750 | -
2-Aminomuconate Reductase | 2-aminomuconate(2-) + H2O + H+ + NADPH → 2-oxoadipate(2-) + NADP+ + Ammonium | cytoplasm | 1.5.1.- | WP_001169310.1 | -
anthranilate synthase | chorismate + L-glutamine → anthranilate + L-glutamate + H+ + Pyruvate | cytoplasm | 4.1.3.27 | 992022.3.1282_2.peg or 992022.3.1283_1.peg | -
anthranilate phosphoribosyltransferase | anthranilate + 5-Phospho-alpha-D-ribose 1-diphosphate → Diphosphate + N-(5-Phospho-D-ribosyl)anthranilate | cytoplasm | 2.4.2.18 | 992022.3.1281_5.peg | -
phosphoribosylanthranilate isomerase | N-(5-Phospho-D-ribosyl)anthranilate ⇌ 1-(2-Carboxyphenylamino)-1-deoxy-D-ribulose 5-phosphate | cytoplasm | 5.3.1.24 | 992022.3.1280_9_6.peg | -
indole-3-glycerol-phosphate synthase | 1-(2-Carboxyphenylamino)-1-deoxy-D-ribulose 5-phosphate + H+ → C-(3-Indolyl)-glycerol 3-phosphate + CO2 + H2O | cytoplasm | 4.1.1.48 | 992022.3.1280_9_6.peg | -
tryptophan synthase (indoleglycerol phosphate) | C-(3-Indolyl)-glycerol 3-phosphate + L-serine → Glyceraldehyde 3-phosphate + H2O + L-tryptophan | cytoplasm | 4.2.1.20 | 992022.3.1278_10.peg or 992022.3.1279_11.peg | -
(1S,2R)-1-C-(indol-3-yl)glycerol 3-phosphate | C-(3-Indolyl)-glycerol 3-phosphate ⇌ Glyceraldehyde 3-phosphate + Indole | cytoplasm | 4.2.1.20 | (DV50_RS08435 and DV50_RS08430) or DV50_RS03320 | -
tryptophan synthase (indole) | Indole + L-serine → H2O + L-tryptophan | cytoplasm | 4.2.1.122, 4.2.1.20 | (DV50_RS08430 and DV50_RS08435) or DV50_RS03320 | -
anthranilate synthase 2 | chorismate + Ammonium → anthranilate + H2O + H+ + Pyruvate | cytoplasm | 4.1.3.27 | DV50_RS08455 and DV50_RS08450 | -
5-(2-Formylethyl)-4,6-dihydroxypicolinate: NADP+ Oxidoreductase | 5-(beta-Formylethyl)-4,6-dihydroxypicolinate + H2O + NADP+ ⇌ 5-(beta-Carboxyethyl)-4,6-dihydroxypicolinate + 2 H+ + NADPH | cytoplasm | - | DV50_RS07975 or WP_000860957.1 | -
5-(2-Formylethyl)-4,6-dihydroxypicolinate: NAD+ Oxidoreductase | 5-(beta-Formylethyl)-4,6-dihydroxypicolinate + H2O + NAD+ ⇌ 5-(beta-Carboxyethyl)-4,6-dihydroxypicolinate + 2 H+ + NADH | cytoplasm | - | WP_000860957.1 or DV50_RS07975 | -
Catalase | 2 3-hydroxyanthranilate + 4 O2 → Cinnavalininate + 2 Hydrogen peroxide + 4 H+ + 2 superoxide | cytoplasm | 1.11.1.6 | WP_000247335.1 or WP_000719513.1 or DV50_RS06620 or DV50_RS04785 | -

Genes: DV50_RS05750, WP_001006903.1, WP_001169310.1, 992022.3.1281_5.peg, 992022.3.1282_2.peg, 992022.3.1283_1.peg, DV50_RS08455, DV50_RS08450, DV50_RS07975, WP_000860957.1, WP_000247335.1, WP_000719513.1, DV50_RS06620, DV50_RS04785, 992022.3.1280_9_6.peg, 992022.3.1278_10.peg, 992022.3.1279_11.peg, DV50_RS08430, DV50_RS08435, DV50_RS03320